One subsystem of 16bestgem Phaeodactylum tricornutum, a genome-scale metabolic model of Phaeodactylum tricornutum: 3 reactions and 9 genes.

reaction | equation | compartment | EC | gene rule | PMID
phytoene synthase | 2 geranylgeranyl diphosphate → prephytoene diphosphate + diphosphate | cytosol | - | (PHATRDRAFT_13160) or (PHATRDRAFT_56481) or (PHATRDRAFT_33756) | -
15-cis-zeta-carotene isomerase | 9,15,9'-tri-cis-ζ-carotene ⇌ 9,9'-di-cis-ζ-carotene | cytosol | - | PHATRDRAFT_16955 | -
carotenoid isomerase | prolycopene → all-trans-lycopene | cytosol | - | (PHATRDRAFT_54826) or (PHATRDRAFT_45243) or (PHATRDRAFT_54842) or (PHATRDRAFT_9210) or (PHATRDRAFT_51868) | -

Subsystem: trans-lycopene biosynthesis II (oxygenic phototrophs and green sulfur bacteria)